Cardiolipin Biosynthesis CL(a-13:0/a-13:0/i-14:0/i-14:0) (SMP0043795, PW044699)

Organism: Homo sapiens
Category: Disease

Summary:
Cardiolipin (CL) is an important component of the inner mitochondrial membrane where it constitutes about 20% of the total lipid composition. It is essential for the optimal function of numerous enzymes that are involved in mitochondrial energy metabolism. (Wikipedia) Cardiolipin biosynthesis occurs mainly in the mitochondria, but there also exists an alternative synthesis route for CDP-diacylglycerol that takes place in the endoplasmic reticulum. This second route may supplement this pathway. All membrane-localized enzymes are coloured dark green in the image. First, dihydroxyacetone phosphate (or glycerone phosphate) from glycolysis is used by the cytosolic enzyme glycerol-3-phosphate dehydrogenase [NAD(+)] to synthesize sn-glycerol 3-phosphate. Second, the mitochondrial outer membrane enzyme glycerol-3-phosphate acyltransferase esterifies an acyl-group to the sn-1 position of sn-glycerol 3-phosphate to form 1-acyl-sn-glycerol 3-phosphate (lysophosphatidic acid or LPA). Third, the enzyme 1-acyl-sn-glycerol-3-phosphate acyltransferase converts LPA into phosphatidic acid (PA or 1,2-diacyl-sn-glycerol 3-phosphate) by esterifying an acyl-group to the sn-2 position of the glycerol backbone. PA is then transferred to the inner mitochondrial membrane to continue cardiolipin synthesis. Fourth, magnesium-dependent phosphatidate cytidylyltransferase catalyzes the conversion of PA into CDP-diacylglycerol. Fifth, CDP-diacylglycerol--glycerol-3-phosphate 3-phosphatidyltransferase synthesizes phosphatidylglycerophosphate (PGP). Sixth, phosphatidylglycerophosphatase and protein-tyrosine phosphatase dephosphorylates PGP to form phosphatidylglycerol (PG). Last, cardiolipin synthase catalyzes the synthesis of cardiolipin by transferring a phosphatidyl group from a second CDP-diacylglycerol to PG. It requires a divalent metal cation cofactor. Newly synthesized cardiolipins undergo remodeling, a process carried out by the enzyme tafazzin. A mutated tafazzin gene disrupts this post-synthetic remodeling and causes Barth syndrome (BTHS), an X-linked human disease (PMID: 16973164). BTHS patients seem to lack acyl specificity and consequently, many potential cardiolipin species can exist (PMID: 16226238).

Reactions:
1. NADH + Dihydroxyacetone phosphate + Hydrogen Ion => NAD + Glycerol 3-phosphate; catalyst: Glycerol-3-phosphate dehydrogenase [NAD(+)], cytoplasmic (GPD1)
2. Anteisotridecanoyl-CoA + Glycerol 3-phosphate => Coenzyme A + LPA(a-13:0/0:0); catalyst: Glycerol-3-phosphate acyltransferase 1, mitochondrial (GPAM)
3. Anteisotridecanoyl-CoA + LPA(a-13:0/0:0) => Coenzyme A + PA(a-13:0/a-13:0); catalyst: 1-acyl-sn-glycerol-3-phosphate acyltransferase epsilon (AGPAT5)
4. Cytidine triphosphate + PA(a-13:0/a-13:0) => CDP-DG(a-13:0/a-13:0) + Pyrophosphate; catalyst: Phosphatidate cytidylyltransferase 2 (CDS2); EC 2.7.7.41
5. CDP-DG(a-13:0/a-13:0) + Glycerol 3-phosphate => Cytidine monophosphate + PGP(a-13:0/a-13:0); catalyst: CDP-diacylglycerol--glycerol-3-phosphate 3-phosphatidyltransferase, mitochondrial (PGS1); EC 2.7.8.5
6. Water + PGP(a-13:0/a-13:0) => Phosphate + PG(a-13:0/a-13:0); catalyst: Phosphatidylglycerophosphatase and protein-tyrosine phosphatase 1 (PTPMT1)
7. CDP-DG(i-14:0/i-14:0) + PG(a-13:0/a-13:0) => Cytidine monophosphate + CL(a-13:0/a-13:0/i-14:0/i-14:0); catalyst: Cardiolipin synthase (CRLS1)

Linked pathways:
Glycolysis via Dihydroxyacetone phosphate

Proteins:
Phosphatidate cytidylyltransferase 2 (CDS2, O95674); Cardiolipin synthase (CRLS1, Q9UJA2); CDP-diacylglycerol--glycerol-3-phosphate 3-phosphatidyltransferase, mitochondrial (PGS1, Q32NB8); Glycerol-3-phosphate acyltransferase 1, mitochondrial (GPAM, Q9HCL2); Glycerol-3-phosphate dehydrogenase [NAD(+)], cytoplasmic (GPD1, P21695); Phosphatidylglycerophosphatase and protein-tyrosine phosphatase 1 (PTPMT1, Q8WUK0); 1-acyl-sn-glycerol-3-phosphate acyltransferase epsilon (AGPAT5, Q9NUQ2)

Metabolites:
Anteisotridecanoyl-CoA; CDP-DG(a-13:0/a-13:0); CDP-DG(i-14:0/i-14:0); CL(a-13:0/a-13:0/i-14:0/i-14:0); Coenzyme A; Cytidine monophosphate; Cytidine triphosphate; Dihydroxyacetone phosphate; Glycerol 3-phosphate; Hydrogen Ion; LPA(a-13:0/0:0); NAD; NADH; PA(a-13:0/a-13:0); PG(a-13:0/a-13:0); PGP(a-13:0/a-13:0); Phosphate; Pyrophosphate; Water

References:
PMID 16678169, PMID 21173190, PMID 22409430, PMID 18238778, PMID 16460752, PMID 24549054, PMID 7772607, PMID 14702039, PMID 17974005